One subsystem of GCA_000742135.1 (dienerlab/2026_strain_course), a genome-scale metabolic model of an organism or community that the file does not name: 8 reactions and 4 genes.

- D-glucose-6-phosphate ⇌ D-fructose-6-phosphate in the cytosol. D-glucose-6-phosphate aldose-ketose-isomerase (EC 5.3.1.9), encoded by KN046818_1_329. KEGG R00771; MetaNetX MNXR106678.
- D-mannose-6-phosphate ⇌ D-fructose-6-phosphate in the cytosol. D-mannose-6-phosphate aldose-ketose-isomerase (EC 5.3.1.8), encoded by KN046818_1_1966 or KN046818_1_4100. KEGG R00772; MetaNetX MNXR106679.
- beta-D-Glucose 6-phosphate ⇌ D-fructose-6-phosphate in the cytosol. beta-D-Glucose 6-phosphate ketol-isomerase (EC 5.3.1.9), encoded by KN046818_1_329.
- D-mannose-6-phosphate ⇌ D-Mannose1-phosphate in the cytosol. D-Mannose 6-phosphate 1,6-phosphomutase (EC 5.4.2.8), encoded by KN046818_1_4101. KEGG R01818; MetaNetX MNXR101729.
- GTP + D-Mannose1-phosphate → PPi + GDP-mannose in the cytosol. GTP:alpha-D-mannose-1-phosphate guanylyltransferase (EC 2.7.7.13), encoded by KN046818_1_4100. KEGG R00885; MetaNetX MNXR101375.
- D-glucose-6-phosphate ⇌ beta-D-Glucose 6-phosphate in the cytosol. alpha-D-Glucose 6-phosphate ketol-isomerase (EC 5.3.1.9), encoded by KN046818_1_329.
- D-mannose-6-phosphate ⇌ 6-O-phosphonato-beta-D-fructofuranose in the cytosol. D-mannose-6-phosphate aldose-ketose-isomerase (EC 5.3.1.8), encoded by KN046818_1_1966 or KN046818_1_4100.
- 6-O-phosphonato-alpha-D-glucopyranose ⇌ 6-O-phosphonato-beta-D-fructofuranose in the cytosol. alpha-D-Glucose 6-phosphate ketol-isomerase (EC 5.3.1.9), encoded by KN046818_1_329.

Subsystem: GDP-mannose biosynthesis